A KEGG organism pathway
Organism: Chlamydia abortus S26/3 (Prokaryotes > Bacteria > Chlamydiota > Chlamydia)
Projected from a reference pathway through KEGG orthologs, so not all of it need apply to this organism.

Genes:
CAB829: putative bifunctional cell division-related protein (includes: UDP-N-acetylmuramate--L-alanine ligase and D-alanine--D-alanine ligase [K01921; EC 6.3.2.4]
CAB835: putative UDP-N-acetylmuramoyl-tripeptide--D-alanyl-D-alanine ligase [K01929; EC 6.3.2.10]
CAB834: putative phospho-N-acetylmuramoyl-pentapeptide-transferase [K01000; EC 2.7.8.13]
CAB830: putative UDP-N-acetylglucosamine--N-acetylmuramyl-(pentapeptide) pyrophosphoryl-undecaprenol N-acetylglucosamine transferase [K02563; EC 2.4.1.227]

This pathway is Vancomycin resistance - Chlamydia abortus S26/3.
KEGG pathway cab01502
Class: Human Diseases > Drug resistance: antimicrobial
